Carbohydrates and related molecules in an organism or community that the file does not name
Subsystem of JX_bin_40_pep (JianfengLiu1/Biohydrogen_GEMs_iMeta), a genome-scale metabolic model of an organism or community that the file does not name. It holds 3 reactions and 2 genes.
The model file names no subsystems; reactions are grouped by the subsystem or pathway that their identifiers have in BiGG, VMH, KEGG or MetaCyc, so a group may be only a fragment of its pathway.

1. Arabinose reductase, EC 1.1.1.2, 1.1.1.21
   L-Arabinose + H+ + NADPH <-> L Arabinitol + NADP+  (cytosol)
   Genes: JX_bin_40_GM001102

2. Alpha N arabinofuranosidase
   Alpha L Arabinan + 3 H2O -> 3 L-Arabinose  (extracellular space)
   Genes: JX_bin_40_GM000939

3. Tartrate decarboxylase, EC 4.1.1.73
   H+ + L-tartrate -> CO2 + (R)-Glycerate  (cytosol)